Propanoate metabolism in Fusobacterium varium ATCC 27725
Subsystem of 469618.10 (emmamglass/PATHGENN), a genome-scale metabolic model of Fusobacterium varium ATCC 27725. It holds 12 reactions and 27 genes.
The model file names no subsystems; reactions are grouped by the subsystem or pathway that their identifiers have in BiGG, VMH, KEGG or MetaCyc, so a group may be only a fragment of its pathway.
Gene identifiers with a prefix, such as fva:FV113G1_05330, appear to be sequence matches in KEGG and can belong to other species.

1. Acetoacetyl-CoA:acetate CoA-transferase (rxn00990_c), EC 2.8.3.-, 2.8.3.8
   Acetate + Acetoacetyl-CoA <-> Acetyl-CoA + Acetoacetate  (cytosol)
   Genes: fva:FV113G1_05330 or fva:FV113G1_05320

2. Lactoyl-Coa:Propanoate Coa-Transferase (rxn01056_c), EC 2.8.3.-, 2.8.3.1
   Lactoyl-CoA + Propionate <-> Propionyl-CoA + L-Lactate  (cytosol)
   Genes: cpro:CPRO_16170 or fva:FV113G1_26860

3. 2-oxobutanoate:ferredoxin 2-oxidoreductase (CoA-propanoylating) (rxn14178_c), EC 1.2.7.1, 1.2.7.2
   2-Oxobutyrate + CoA + 2 Oxidizedferredoxin <-> Propionyl-CoA + CO2 + H+ + 2 Reducedferredoxin  (cytosol)
   Genes: fva:FV113G1_04670 or ful:C4N20_03945 or fva:FV113G1_27510 or harc:HARCEL1_04935 or fva:FV113G1_04700 or fva:FV113G1_04690

4. PTAALT-RXN (rxn28107_c), EC 2.3.1.-, 2.3.1.222, 2.3.1.8
   Phosphate + Propionyl-CoA <-> Propionyl phosphate + CoA  (cytosol)
   Genes: fva:FV113G1_09980 or ful:C4N20_01465 or fva:FV113G1_32190 or rtg:NCTC13098_06494

5. ATP:propanoate phosphotransferase (rxn28091_c), EC 2.7.2.1, 2.7.2.15
   ATP + Propionate <-> ADP + Propionyl phosphate  (cytosol)
   Genes: fva:FV113G1_09970

6. 2-Oxobutanoate formate lyase (rxn35425_c), EC 2.3.1.-, 2.3.1.54
   CoA + 2-Oxobutyrate <-> Formate + Propionyl-CoA  (cytosol)
   Genes: fva:FV113G1_01690

7. Glycerone-Phosphate Phosphate-Lyase (Methylglyoxal-Forming) (rxn00748_c), EC 4.2.3.3
   Glycerone-phosphate -> Phosphate + 2-Oxopropanal  (cytosol)
   Genes: fva:FV113G1_26430

8. Propane-1,2-Diol Hydro-Lyase (rxn15325_c), EC 4.2.1.28
   (2S)-propane-1,2-diol -> H2O + Propanal  (cytosol)
   Genes: ful:C4N20_01500 or ful:C4N20_01495 or ful:C4N20_01490

9. Propane-1,3-diol:NAD+ 1-oxidoreductase (rxn01710_c), EC 1.1.1.1, 1.1.1.202
   Propanal + NADH + H+ <-> Optal + NAD  (cytosol)
   Genes: ful:C4N20_01510 or fpd:CTM68_02785 or yel:LC20_02023

10. 2-Hydroxybutyrate:NAD+ oxidoreductase (rxn00741_c), EC 1.1.1.27
   2-Hydroxybutyrate + NAD <-> NADH + H+ + 2-Oxobutyrate  (cytosol)
   Genes: ful:C4N20_05575

11. Propane-1,2-diol:NAD+ oxidoreductase (rxn01615_c), EC 1.1.1.77
   1,2-Propanediol + NAD <-> NADH + H+ + L-Lactaldehyde  (cytosol)
   Genes: roc:HF520_02765

12. Lactoyl-CoA hydro-lyase (rxn02123_c), EC 4.2.1.54
   Lactoyl-CoA <-> H2O + Acrylyl-CoA  (cytosol)
   Genes: cbn:CbC4_1682 or fnf:BSQ88_08505